L-proline degradation I in an organism or community that the file does not name
Subsystem of GCA_003269275.1 (dienerlab/2026_strain_course), a genome-scale metabolic model of an organism or community that the file does not name. It holds 8 reactions and 2 genes.

1. L-Glutamate 5-semialdehyde:NAD+ oxidoreductase, EC 1.2.1.88
   H2O + NAD + L-Glutamate5-semialdehyde => 2 H+ + L-Glutamate + NADH  (cytosol)
   Genes: QLTS01000010_1_41

2. L-glutamate 5-semialdehyde dehydratase (spontaneous)
   L-Glutamate5-semialdehyde => H2O + H+ + 1-Pyrroline-5-carboxylate  (cytosol)

3. (S)-1-pyrroline-5-carboxylate:NAD+ oxidoreductase, EC 1.2.1.88
   2 H2O + NAD + 1-Pyrroline-5-carboxylate => H+ + L-Glutamate + NADH  (cytosol)
   Genes: QLTS01000010_1_41

4. (S)-1-pyrroline-5-carboxylate:NADP+ oxidoreductase, EC 1.2.1.88
   2 H2O + NADP + 1-Pyrroline-5-carboxylate => H+ + L-Glutamate + NADPH  (cytosol)
   Genes: QLTS01000010_1_41

5. L-1-Pyrroline-3-hydroxy-5-carboxylate:NAD+ oxidoreductase, EC 1.2.1.88
   2 H2O + NAD + 3-Hydroxy-L-1-pyrroline-5-carboxylate <=> H+ + NADH + 4-Hydroxy-L-glutamate  (cytosol)
   Genes: QLTS01000010_1_41

6. L-1-Pyrroline-3-hydroxy-5-carboxylate:NADP+ oxidoreductase, EC 1.2.1.88
   2 H2O + NADP + 3-Hydroxy-L-1-pyrroline-5-carboxylate <=> H+ + NADPH + 4-Hydroxy-L-glutamate  (cytosol)
   Genes: QLTS01000010_1_41

7. L-erythro-4-Hydroxyglutamate:NAD+ oxidoreductase, EC 1.2.1.88
   2 H+ + NADH + 4-Hydroxy-L-glutamate <=> H2O + NAD + L-4-Hydroxyglutamatesemialdehyde  (cytosol)
   Genes: QLTS01000010_1_41

8. proline oxidase, EC 1.5.1.2
   L-Proline + Ubiquinone-8 => H+ + 1-Pyrroline-5-carboxylate + Ubiquinol-8  (cytosol)
   Genes: QLTS01000001_1_317

Genes: QLTS01000010_1_41, QLTS01000001_1_317